Tropane, piperidine and pyridine alkaloid biosynthesis in Serratia marcescens WW4
Subsystem of Path2Models BMID000000142269, a genome-scale metabolic model of Serratia marcescens WW4. It holds 2 reactions and 3 genes.
The model assigns no subsystems; reactions are grouped by the KEGG pathway of their KEGG reaction, so a group may be only a fragment of its pathway. Arrows are two-way because the pipeline did not curate directions.

reaction | equation | compartment | EC | gene rule | PMID
L-Phenylalanine:2-oxoglutarate aminotransferase | 2-oxoglutarate + L-phenylalanine ⇌ keto-phenylpyruvate + L-glutamate | intracellular | 2.6.1.1, 2.6.1.24, 2.6.1.42, 2.6.1.5, 2.6.1.57, 2.6.1.58, 2.6.1.60, 2.6.1.7, 2.6.1.9 | SMWW4_v1c31080 or SMWW4_v1c44140 or SMWW4_v1c15970 | -
L-phenylalanine:pyruvate aminotransferase | pyruvate + L-phenylalanine ⇌ keto-phenylpyruvate + L-alanine zwitterion | intracellular | 2.6.1.58 | SMWW4_v1c15970 or SMWW4_v1c31080 or SMWW4_v1c44140 | -

Genes: SMWW4_v1c31080, SMWW4_v1c44140, SMWW4_v1c15970